1739394.0 (lanl/friendlyNets): Exchange and demand reactions
Organism: Porphyromonas sp. HMSC065F10
64 reactions.

Boundary reactions, extracellular space, both ways: H+; Adenosine; Pb; Deoxyuridine; Cd2+; Cbl; Inosine; Cytidine; Cu2+; Thymidine; chromate; K+; Phosphate; Deoxyadenosine; Uridine; Deoxycytidine; Deoxyguanosine; Deoxyinosine; Vitamin B12r; Fe2+; Formate; Na+; Guanosine; Cl-; Hg2+; Vitamin B12; Adenine; Calomide; Oxalate; H2O; Mg; fe3; O2; Methanol; CO2.
Boundary reactions, cytosol, leaves the system: S-Adenosyl-4-methylthio-2-oxobutanoate; Biomass; glycogen(n-1).
Boundary reactions, extracellular space, enters the system: L-Lysine; Thiamin; Mn2+; gly-pro-L; Spermidine; Folate; Myristic acid; L-Tryptophan; Maltohexaose; GSH; Zn2+; Co2+; Ca2+; Ala-Leu; Ala-His; Sucrose; Heme; L-Tyrosine; Succinate; L-Isoleucine; L-Valine; L-Arginine; PAN; BIOT; 1,2-Diacyl-sn-glycerol dioctadecanoyl; Ala-Ala.